One subsystem of Oscillatoria_sp__PCC_10802_net_KBase_model (jackmeersman/ComputationalBiologyResearch), a genome-scale metabolic model of Kamptonema formosum PCC 10802: 4 reactions and 3 genes.
The model file names no subsystems; reactions are grouped by the subsystem or pathway that their identifiers have in BiGG, VMH, KEGG or MetaCyc, so a group may be only a fragment of its pathway.

1. (S)-2,3-Epoxysqualene mutase (cyclizing, lanosterol-forming), EC 5.4.99.7
   Squalene 2,3-oxide ⇌ Lanosterol  (cytosol_0)
   Genes: kb|g.30872.CDS.4125

2. cholesterol ester acylhydrolase, EC 3.1.1.13
   H2O + Cholesterol ester ⇌ Carboxylic acid + H+ + Cholesterol  (cytosol_0)
   Genes: kb|g.30872.CDS.6803

3. Cholesterol:NAD+ delta7-oxidoreductase, EC 1.3.1.21
   NAD + Cholesterol ⇌ NADH + H+ + Provitamin D3  (cytosol_0)
   Genes: kb|g.30872.CDS.7138

4. Cholesterol:NADP+ delta7-oxidoreductase, EC 1.3.1.21
   NADP + Cholesterol ⇌ NADPH + H+ + Provitamin D3  (cytosol_0)
   Genes: kb|g.30872.CDS.7138

Subsystem: Steroid biosynthesis